One subsystem of SRR9206191.asm1 (Gibbons-Lab/2021_microbiome_course_data), a genome-scale metabolic model of an organism or community that the file does not name: 54 reactions and 52 genes.
The model file names no subsystems; reactions are grouped by the subsystem or pathway that their identifiers have in BiGG, VMH, KEGG or MetaCyc, so a group may be only a fragment of its pathway.

1. Calcium / sodium antiporter (1:1)
   Calcium [cytosol] + Sodium [periplasm] ⇌ Calcium [periplasm] + Sodium [cytosol]
   Genes: k141_39_58

2. Copper (Cu+2) ABC transporter (periplasm), EC 3.6.3.4
   ATP [cytosol] + Copper [cytosol] + H2O [cytosol] → ADP [cytosol] + Copper [periplasm] + H+ [cytosol] + Phosphate [cytosol]
   Genes: k141_33_140 or k141_81_3

3. 23dhbsz3  Fe III import
   2-3-dihydroxybenzoylserine trimer-Fe-III [extracellular space] + H+ [periplasm] → 2-3-dihydroxybenzoylserine trimer-Fe-III [periplasm] + H+ [cytosol]
   Genes: k141_76_40

4. 23dhbsz3 Fe III transport via ABC system periplasm
   ATP [cytosol] + 2-3-dihydroxybenzoylserine trimer-Fe-III [periplasm] + H2O [cytosol] → ADP [cytosol] + 2-3-dihydroxybenzoylserine trimer-Fe-III [cytosol] + H+ [cytosol] + Phosphate [cytosol]
   Genes: k141_32_36 and k141_97_26

5. Fe3dhbzs3 Fe III reduction and offloading
   FADH2 + 2 2-3-dihydroxybenzoylserine trimer-Fe-III → 2 2-3-dihydroxybenzoylserine trimer + FAD + 2 Fe2+ + 4 H+  (cytosol)

6. 23DHBS polymer hydrolase
   2-3-dihydroxybenzoylserine trimer + H2O → 2-3-dihydroxybenzoylserine dimer + 2,3-dihydroxybenzoylserine + H+  (cytosol)

7. 23DHBS polymer hydrolase
   2-3-dihydroxybenzoylserine dimer + H2O → 2 2,3-dihydroxybenzoylserine + H+  (cytosol)

8. Iron (II) transport via ABC system (periplasm)
   ATP [cytosol] + Fe2+ [periplasm] + H2O [cytosol] → ADP [cytosol] + Fe2+ [cytosol] + H+ [cytosol] + Phosphate [cytosol]
   Genes: k141_27_199 or k141_90_53

9. Iron (II) transport in via proton symport (periplasm)
   Fe2+ [periplasm] + H+ [periplasm] → Fe2+ [cytosol] + H+ [cytosol]
   Genes: k141_100_59

10. Iron transport from ferric-dicitrate via ABC system (periplasm)
   ATP [cytosol] + Fe(III)dicitrate [periplasm] + H2O [cytosol] → ADP [cytosol] + 2 Citrate [cytosol] + Iron (Fe3+) [cytosol] + H+ [cytosol] + Phosphate [cytosol]
   Genes: k141_97_25 or (k141_27_32 and k141_97_26) or (k141_32_36 and k141_97_26)

11. Fe-enterobactin transport via ABC system (periplasm), EC 3.6.3.34
   ATP [cytosol] + Fe-enterobactin [periplasm] + H2O [cytosol] → ADP [cytosol] + Fe-enterobactin [cytosol] + H+ [cytosol] + Phosphate [cytosol]
   Genes: k141_32_36 and k141_97_26

12. Fe-enterobactin reduction (Fe(III)-unloading)
   FADH2 + 2 Fe-enterobactin → 2 Enterochelin + FAD + 2 Fe2+ + 2 H+  (cytosol)

13. Enterochelin transport (secretion periplasm)
   Enterochelin [periplasm] + H+ [periplasm] → Enterochelin [extracellular space] + H+ [cytosol]

14. Ferroxidase, EC 1.16.3.1
   4 Fe2+ + 4 H+ + O2 → 4 Iron (Fe3+) + 2 H2O  (periplasm)

15. Iron (III) transport via ABC system (periplasm to cytoplasm), EC 3.6.3.30
   ATP [cytosol] + Iron (Fe3+) [periplasm] + H2O [cytosol] → ADP [cytosol] + Iron (Fe3+) [cytosol] + H+ [cytosol] + Phosphate [cytosol]
   Genes: k141_27_32 or k141_35_138 or (k141_27_32 and k141_50_138)

16. Mercury (Hg+2) ABC transporter (periplasm)
   ATP [cytosol] + H2O [cytosol] + Mercury charged 2 [cytosol] → ADP [cytosol] + H+ [cytosol] + Mercury charged 2 [periplasm] + Phosphate [cytosol]
   Genes: k141_81_3

17. Magnesium (+2) transport in via diffusion
   Magnesium [periplasm] → Magnesium [cytosol]
   Genes: k141_20_19 or k141_87_41

18. Magnesium (Mg+2) ABC transporter (ubtake, periplasm), EC 3.6.3.2
   ATP [cytosol] + H2O [cytosol] + Magnesium [periplasm] → ADP [cytosol] + H+ [cytosol] + Magnesium [cytosol] + Phosphate [cytosol]
   Genes: k141_19_26 or k141_35_52 or (k141_77_30 and k141_87_41)

19. Manganese Mn2 transport via ABC system periplasm, EC 3.6.3.35
   ATP [cytosol] + H2O [cytosol] + Manganese [periplasm] → ADP [cytosol] + H+ [cytosol] + Manganese [cytosol] + Phosphate [cytosol]
   Genes: k141_23_14 or k141_33_34 or k141_45_20 or k141_90_53

20. Sodium proton antiporter (H:NA is 2) (periplasm)
   2 H+ [periplasm] + Sodium [cytosol] → 2 H+ [cytosol] + Sodium [periplasm]
   Genes: k141_100_52

21. Sodium transport out via proton antiport (cytoplasm to periplasm)
   H+ [periplasm] + Sodium [cytosol] → H+ [cytosol] + Sodium [periplasm]
   Genes: k141_108_7 or k141_82_63 or k141_93_107 or k141_94_21

22. Ammonia reversible transport (periplasm)
   Ammonium [periplasm] ⇌ Ammonium [cytosol]
   Genes: k141_51_8 (can also be spontaneous)

23. Nitrite transport in via proton symport, reversible (periplasm)
   H+ [periplasm] + Nitrite [periplasm] → H+ [cytosol] + Nitrite [cytosol]
   Genes: k141_18_36

24. O2 transport via diffusion (periplasm)
   O2 [periplasm] ⇌ O2 [cytosol]
   Genes: none (spontaneous)

25. Phosphate reversible transport via symport (periplasm)
   H+ [periplasm] + Phosphate [periplasm] → H+ [cytosol] + Phosphate [cytosol]
   Genes: k141_111_34

26. Phosphate export via facillated diffusion (periplasm)
   Phosphate [cytosol] → Phosphate [periplasm]
   Genes: k141_19_13

27. Phosphate transport via ABC system (uptake, periplasm), EC 3.6.3.27
   ATP [cytosol] + H2O [cytosol] + Phosphate [periplasm] → ADP [cytosol] + H+ [cytosol] + 2 Phosphate [cytosol]
   Genes: k141_61_15 and k141_61_16 and k141_61_17

28. Salmochelin S4 Fe III transport via ABC system periplasm
   ATP [cytosol] + H2O [cytosol] + Salmochelin-S4-Fe-III [periplasm] → ADP [cytosol] + H+ [cytosol] + Phosphate [cytosol] + Salmochelin-S4-Fe-III [cytosol]
   Genes: k141_32_36 and k141_97_26

29. Salmochelin S4 Fe III reduction Fe III unloading
   FADH2 + 2 Salmochelin-S4-Fe-III → FAD + 2 Fe2+ + 4 H+ + 2 Salmochelin-S4  (cytosol)

30. Salmochelin S4 transport secretion periplasm
   H+ [periplasm] + Salmochelin-S4 [periplasm] → H+ [cytosol] + Salmochelin-S4 [extracellular space]

31. Selenite transport via diffusion, cytosol
   Selenite [extracellular space] ⇌ Selenite [cytosol]

32. Selenatenate transport via ABC system (periplasm)
   ATP [cytosol] + H2O [cytosol] + Selenate [periplasm] → ADP [cytosol] + H+ [cytosol] + Phosphate [cytosol] + Selenate [cytosol]
   Genes: k141_27_32 or k141_33_323 or k141_50_138

33. SELt
   Selenate [extracellular space] ⇌ Selenate [cytosol]

34. Selenate transport via proton symport (periplasm)
   2 H+ [periplasm] + Selenate [periplasm] → 2 H+ [cytosol] + Selenate [cytosol]
   Genes: k141_50_138

35. Selenite ABC transporter (periplasm)
   ATP [cytosol] + H2O [cytosol] + Selenite [periplasm] → ADP [cytosol] + H+ [cytosol] + Phosphate [cytosol] + Selenite [cytosol]
   Genes: k141_50_138

36. Selenite transport via proton symport (periplasm)
   H+ [periplasm] + Selenite [periplasm] → H+ [cytosol] + Selenite [cytosol]
   Genes: k141_50_138

37. Sulfate transport in via proton symport (periplasm to cytoplasm)
   H+ [periplasm] + Sulfate [periplasm] → H+ [cytosol] + Sulfate [cytosol]
   Genes: k141_75_67

38. Sulfate transport via ABC system (periplasm), EC 3.6.3.25
   ATP [cytosol] + H2O [cytosol] + Sulfate [periplasm] → ADP [cytosol] + H+ [cytosol] + Phosphate [cytosol] + Sulfate [cytosol]
   Genes: k141_33_323 or k141_49_5 or k141_50_138 or k141_61_16 or k141_85_56 or (k141_61_16 and k141_85_56)

39. Thiosulfate transport via ABC system (periplasm), EC 3.6.3.25
   ATP [cytosol] + H2O [cytosol] + Thiosulfate [periplasm] → ADP [cytosol] + H+ [cytosol] + Phosphate [cytosol] + Thiosulfate [cytosol]
   Genes: k141_33_323 or k141_50_138

40. Cadmium (Cd+2) ABC transporter (periplasm), EC 3.6.3.3, 3.6.3.46
   ATP [cytosol] + Cadmium [cytosol] + H2O [cytosol] → ADP [cytosol] + Cadmium [periplasm] + H+ [cytosol] + Phosphate [cytosol]
   Genes: k141_81_3

41. Cadmium (+2) transport in via permease (no H+)
   Cadmium [periplasm] → Cadmium [cytosol]

42. Chloride transport out via proton antiport (2:1) (periplasm)
   2 Chloride [cytosol] + H+ [periplasm] → 2 Chloride [periplasm] + H+ [cytosol]
   Genes: k141_111_21 or k141_33_223

43. Chloride ion transport in via diffusion (periplasm)
   Chloride [periplasm] → Chloride [cytosol]

44. Cobalt (Co+2) ABC transporter (periplasm)
   ATP [cytosol] + Co2+ [cytosol] + H2O [cytosol] → ADP [cytosol] + Co2+ [periplasm] + H+ [cytosol] + Phosphate [cytosol]
   Genes: k141_27_32 or k141_81_3

45. Cobalt transport in via permease (no H+)
   Co2+ [periplasm] → Co2+ [cytosol]
   Genes: k141_20_19

46. Cobalt II transport via ABC system periplasm I
   ATP [cytosol] + Co2+ [periplasm] + H2O [cytosol] → ADP [cytosol] + Co2+ [cytosol] + H+ [cytosol] + Phosphate [cytosol]
   Genes: k141_27_32 or k141_82_72

47. Potassium ABC transporter (periplasm), EC 3.6.3.10, 3.6.3.12
   ATP [cytosol] + H2O [cytosol] + Potassium [periplasm] → ADP [cytosol] + H+ [cytosol] + Potassium [cytosol] + Phosphate [cytosol]
   Genes: (k141_52_1 and k141_52_2) or (k141_52_1 and k141_52_2 and k141_52_3) or (k141_52_1 and k141_52_2 and k141_52_3 and k141_52_5)

48. Potassium transport out via proton antiport (periplasm)
   H+ [periplasm] + Potassium [cytosol] → H+ [cytosol] + Potassium [periplasm]
   Genes: k141_108_7 or k141_18_81 or k141_38_122

49. Potassium transport in via proton symport (periplasm)
   H+ [periplasm] + Potassium [periplasm] → H+ [cytosol] + Potassium [cytosol]
   Genes: k141_111_3 or k141_18_44 or k141_77_16 or k141_77_28

50. Nickle (Ni+2) ABC transporter (periplasm), EC 3.6.3.24
   ATP [cytosol] + H2O [cytosol] + Nickel [cytosol] → ADP [cytosol] + H+ [cytosol] + Nickel [periplasm] + Phosphate [cytosol]
   Genes: k141_81_3

51. Nickel (+2) transport in via permease (no H+)
   Nickel [periplasm] → Nickel [cytosol]
   Genes: k141_20_19

52. Nickel transport via ABC system (uptake, periplasm), EC 3.6.3.24
   ATP [cytosol] + H2O [cytosol] + Nickel [periplasm] → ADP [cytosol] + H+ [cytosol] + Nickel [cytosol] + Phosphate [cytosol]
   Genes: k141_110_11 or k141_27_32 or k141_32_100 or k141_35_52

53. Zinc (Zn+2) ABC transporter, efflux (periplasm), EC 3.6.3.5
   ATP [cytosol] + H2O [cytosol] + Zinc [cytosol] → ADP [cytosol] + H+ [cytosol] + Phosphate [cytosol] + Zinc [periplasm]
   Genes: k141_81_3

54. Zinc (Zn+2) transport via ABC system (periplasm), EC 3.6.3.5
   ATP [cytosol] + H2O [cytosol] + Zinc [periplasm] → ADP [cytosol] + H+ [cytosol] + Phosphate [cytosol] + Zinc [cytosol]
   Genes: k141_33_34 or k141_45_20 or (k141_45_20 and k141_90_53)

Genes: k141_39_58, k141_81_3, k141_111_21, k141_33_223, k141_27_32, k141_20_19, k141_33_140, k141_82_72, k141_32_36, k141_97_26, k141_76_40, k141_27_199, k141_90_53, k141_100_59, k141_97_25, k141_35_138, k141_50_138, k141_52_1, k141_52_2, k141_52_3, k141_52_5, k141_111_3, k141_18_44, k141_77_16, k141_77_28, k141_108_7, k141_18_81, k141_38_122, k141_87_41, k141_19_26, k141_35_52, k141_77_30, k141_23_14, k141_33_34, k141_45_20, k141_100_52, k141_82_63, k141_93_107, k141_94_21, k141_51_8, k141_110_11, k141_32_100, k141_18_36, k141_111_34, k141_19_13, k141_61_15, k141_61_16, k141_61_17, k141_33_323, k141_75_67, k141_49_5, k141_85_56

Subsystem: Inorganic Ion Transport and Metabolism